Citric Acid Cycle in Bifidobacterium dentium JCM 1195 DSM 20436
Subsystem of EMBL GEMs Bifidobacterium dentium JCM 1195 DSM 20436, a genome-scale metabolic model of Bifidobacterium dentium JCM 1195 DSM 20436. It holds 9 reactions and 9 genes.
The model file names no subsystems; reactions are grouped by the subsystem or pathway that their identifiers have in BiGG, VMH, KEGG or MetaCyc, so a group may be only a fragment of its pathway.

1. Malate dehydrogenase, EC 1.1.1.37
   L-Malate + NAD+ <=> H+ + NADH + Oxaloacetate  (cytosol)
   Genes: BBDE_RS07915 [WP_003839261_1] or BBDE_RS07500 [WP_003839412_1]

2. Citrate synthase, EC 2.3.3.3
   Acetyl-CoA + H2O + Oxaloacetate => Citrate + CoA + H+  (cytosol)
   Genes: BBDE_RS03100 [WP_003837026_1]

3. Aconitase, EC 4.2.1.3
   Citrate <=> Isocitrate  (cytosol)
   Genes: acnA [WP_003839590_1]

4. Aconitase (half-reaction B, Isocitrate hydro-lyase), EC 4.2.1.3
   Cis-Aconitate + H2O <=> Isocitrate  (cytosol)
   Genes: acnA [WP_003839590_1]

5. Isocitrate dehydrogenase (NADP), EC 1.1.1.42
   Isocitrate + NADP+ <=> 2-Oxoglutarate + CO2 + NADPH  (cytosol)
   Genes: BBDE_RS05865 [WP_003840039_1]

6. 2 oxoglutarate decarboxylase, EC 4.1.1.71
   2-Oxoglutarate + H+ => CO2 + Succinic semialdehyde  (cytosol)
   Genes: BBDE_RS08980 [WP_012902481_1]

7. Aconitase (half-reaction A, Citrate hydro-lyase), EC 4.2.1.3
   Citrate <=> Cis-Aconitate + H2O  (cytosol)
   Genes: acnA [WP_003839590_1]

8. Succinate dehydrogenase, EC 1.3.5.1
   FADH2 + Fumarate => FAD + Succinate  (cytosol)
   Genes: BBDE_RS08655 [WP_003838977_1]

9. Succinyl-CoA synthetase (ADP-forming), EC 6.2.1.5
   ATP + CoA + Succinate <=> ADP + Phosphate + Succinyl-CoA  (cytosol)
   Genes: sucD [WP_012902155_1] and sucC [WP_012902156_1]